Methylocystis (asaldivar93/cobra): Reactions with no subsystem (part 6 of 6)
Organism: an organism or community that the file does not name
1166 reactions and 2688 genes.

938. _RXN_7101_Meis
   2 a [biotin carboxyl-carrier protein]-N6-biotinyl-L-lysine => a [biotin carboxyl-carrier-protein dimer]-N6-biotinyl-L-lysine  (cytosol)

939. _HOMOSERKIN_RXN_Meis
   L-Homoserine + ATP => PROTON cy + O-Phospho-L-homoserine + ADP  (cytosol)
   Genes: G-80660 or G-1361 or G-11197 or EG10999

940. _THRESYN_RXN_Meis
   O-Phospho-L-homoserine + H2O => Phosphate + L-Threonine  (cytosol)
   Genes: G-11198 or EG11000

941. _RXN_15122_Meis
   L-Threonine => (2Z)-2-aminobut-2-enoic acid + H2O + PROTON cy  (cytosol)
   Genes: HS05952 or HS06616 or EG10990 or EG10493

942. _RXN_15121_Meis
   (2Z)-2-aminobut-2-enoic acid => 2-iminiobutanoate  (cytosol)
   Genes: HS05952 or HS06616 or EG10990 or EG10493 or G-44600 or G-6564 or YAL012W or EG10582 or HS04050

943. _THREONINE__TRNA_LIGASE_RXN_Meis
   TRNA(Thr) + L-Threonine + ATP <=> L-Threonyl-tRNA(Thr) + Diphosphate + AMP  (cytosol)
   Genes: EG11001

944. _RXN_8954_Meis
   GDP-4-dehydro-6-deoxy-D-mannose + L-Glutamate => 2-GDP-(2S,3S,6R)-3-hydroxy-5-amino-6-methyl-3,6-dihydro-2H-pyran + 2-Oxoglutarate + H2O + PROTON cy  (cytosol)
   Genes: G-10352

945. _CDPKIN_RXN_Meis
   CDP + ATP => CTP + ADP  (cytosol)
   Genes: HS04463 or HS00300 or AT4G09320 or YKL067W or EG10650 or EG10032

946. _BM_RNA_Meis
   4.13333e-05 ATP + 6.75257e-05 UTP + 6.78765e-05 CTP + 8.75243e-05 GTP => RNA  (cytosol)

947. _RXN_11832_Meis
   ATP + CMP <=> ADP + CDP  (cytosol)
   Genes: G-180 or HS08663 or AT5G26667 or YKL024C or EG11265

948. _RXN_19342_Meis
   cob(II)inamide + a <=> [corrinoid adenosyltranferase]-cob(II)inamide  (cytosol)
   Genes: G-10061 or G-11346

949. _SERINE_O_ACETTRAN_RXN_Meis
   L-Serine + Acetyl-CoA <=> O-Acetyl-L-serine + Coenzyme A  (cytosol)
   Genes: AT3G13110 or AT1G55920 or AT5G56760 or G-16007 or EG10187

950. _RXN0_5227_Meis
   CPD0-1082 + H2O <=> (2S,6R)-2-azaniumyl-6-{[(4R)-4-{[(2S)-2-azaniumylpropanoyl]amino}-4-carboxylatobutanoyl]amino}heptanedioate + D-Alanine  (cytosol)
   Genes: G-55110 or G7147 or G6621

951. _RXN_18014_Meis
   ATP + D-Alanine + D-alanine-carrier-protein <=> D-Ala-DltC + AMP + Diphosphate  (cytosol)
   Genes: G-44720 or G-44690 or BSU38500 or G-44671 or G-63040

952. _NAD_SYNTH_GLN_RXN_Meis
   ATP + Deamino-NAD+ + L-Glutamine + H2O => PROTON cy + L-Glutamate + AMP + Diphosphate + Nicotinamide adenine dinucleotide  (cytosol)
   Genes: YHR074W or HS10587 or EG10663

953. _RXN_13252_Meis
   UDP-N-acetyl-D-glucosamine => UDP-2-acetamido-2,6-dideoxy-alpha-D-xylo-hex-4-ulose + H2O  (cytosol)
   Genes: G-15102 or G-15121 or G-17659 or G-54972

954. _RXN_9998_Meis
   UDP-N-acetyl-D-glucosamine => UDP-2-acetamido-2,6-dideoxy-beta-L-arabino-hex-4-ulose + H2O  (cytosol)
   Genes: HP0840 or G-17655 or G-17668 or G-44216

955. _RXN_14759_Meis
   UDP-2-acetamido-2,6-dideoxy-beta-L-arabino-hex-4-ulose <=> UDP-2-acetamido-2,6-dideoxy-beta-L-lyxo-hex-4-ulose  (cytosol)
   Genes: G-17656 or G-17663

956. _PRPPAMIDOTRANS_RXN_Meis
   5-Phospho-alpha-D-ribose 1-diphosphate + L-Glutamine + H2O => 5-Phospho-beta-D-ribosylamine + Diphosphate + L-Glutamate  (cytosol)
   Genes: YMR300C or HS05157 or EG10794

957. _GLUTAMINE__TRNA_LIGASE_RXN_Meis
   TRNA(Gln) + L-Glutamine + ATP <=> L-Glutaminyl-tRNA(Gln) + Diphosphate + AMP  (cytosol)
   Genes: G-10742 or EG10390

958. _44125_RXN_Meis
   L-Cysteate + H2O => Sulfite + Pyruvate + Ammonia + PROTON cy  (cytosol)
   Genes: G-12196 or G-12230

959. _AMONITRO_RXN_Meis
   A(H2) + Ammonia + O2 => H2O + Hydroxylamine + A  (cytosol)
   Genes: G-2945 or G-2943 or G-2941 or G-15275 or G-2863 or G-15274 or G-2862 or G-15273 or G-2841

960. _RXN1G_288_Meis
   C78-alpha-mycolate-pks13 + CPD1G-69 <=> 6-O-mycolyl-beta-D-mannopyranosyl-1-phosphoheptaprenol + PKS13  (cytosol)
   Genes: G185E-8098

961. _RXN1G_807_Meis
   6-O-mycolyl-beta-D-mannopyranosyl-1-phosphoheptaprenol + Alpha,alpha'-Trehalose 6-phosphate <=> 6'-O-mycolyltrehalose-6'phosphate + CPD1G-69  (cytosol)
   Genes: G185E-5399

962. _RXN1G_811_Meis
   6-O-trans-keto-mycolyl-beta-D-mannopyranosyl-1-phosphoheptaprenol + Alpha,alpha'-Trehalose 6-phosphate <=> 6-O-trans-keto-mycolyl-trehalose 6-phosphate + CPD1G-69  (cytosol)
   Genes: G185E-5399

963. _RXN1G_810_Meis
   6-O-cis-keto-mycolyl-beta-D-mannopyranosyl-1-phosphoheptaprenol + Alpha,alpha'-Trehalose 6-phosphate <=> 6-O-cis-keto-mycolyl-trehalose 6-phosphate + CPD1G-69  (cytosol)
   Genes: G185E-5399

964. _RXN1G_809_Meis
   6-O-trans-methoxy-mycolyl-beta-D-mannopyranosyl-1-phosphoheptaprenol + Alpha,alpha'-Trehalose 6-phosphate <=> 6-O-trans-methoxy-mycolyl-trehalose 6-phosphate + CPD1G-69  (cytosol)
   Genes: G185E-5399

965. _RXN1G_808_Meis
   6-O-cis-methoxy-mycolyl-beta-D-mannopyranosyl-1-phosphoheptaprenol + Alpha,alpha'-Trehalose 6-phosphate <=> 6-O-cis-methoxy-mycolyl-trehalose 6-phosphate + CPD1G-69  (cytosol)
   Genes: G185E-5399

966. _RXN1G_292_Meis
   C87-trans-keto-mycolate-pks13 + CPD1G-69 <=> 6-O-trans-keto-mycolyl-beta-D-mannopyranosyl-1-phosphoheptaprenol + PKS13  (cytosol)
   Genes: G185E-8098

967. _RXN1G_291_Meis
   C86-cis-keto-mycolate-pks13 + CPD1G-69 <=> 6-O-cis-keto-mycolyl-beta-D-mannopyranosyl-1-phosphoheptaprenol + PKS13  (cytosol)
   Genes: G185E-8098

968. _RXN1G_290_Meis
   C86-trans-methoxy-mycolate-pks13 + CPD1G-69 <=> 6-O-trans-methoxy-mycolyl-beta-D-mannopyranosyl-1-phosphoheptaprenol + PKS13  (cytosol)
   Genes: G185E-8098

969. _RXN1G_289_Meis
   C85-cis-methoxy-mycolate-pks13 + CPD1G-69 <=> 6-O-cis-methoxy-mycolyl-beta-D-mannopyranosyl-1-phosphoheptaprenol + PKS13  (cytosol)
   Genes: G185E-8098

970. _RXN1G_1436_Meis
   6-O-cis-methoxy-mycolyl-trehalose 6-phosphate + H2O => CPD1G-1345 + Phosphate  (cytosol)
   Genes: G185E-6208 or G185E-7677

971. _RXN1G_1634_Meis
   Mycobacterial-Arabinogalactans + CPD1G-1345 <=> arabinogalactan-cis-methoxy-mycolate + (Glc)2  (cytosol)
   Genes: G185E-8100 or G185E-6081 or G185E-4246

972. _RXN1G_1637_Meis
   Mycobacterial-Arabinogalactans + CPD1G-1354 <=> arabinogalactan-trans-keto-mycolate + (Glc)2  (cytosol)
   Genes: G185E-8100 or G185E-6081 or G185E-4246

973. _RXN1G_1636_Meis
   Mycobacterial-Arabinogalactans + CPD1G-1353 <=> arabinogalactan-cis-keto-mycolate + (Glc)2  (cytosol)
   Genes: G185E-8100 or G185E-6081 or G185E-4246

974. _RXN1G_1635_Meis
   Mycobacterial-Arabinogalactans + CPD1G-1346 <=> arabinogalactan-trans-methoxy-mycolate + (Glc)2  (cytosol)
   Genes: G185E-8100 or G185E-6081 or G185E-4246

975. _RXN1G_1633_Meis
   Mycobacterial-Arabinogalactans + CPD1G-1344 <=> CPD1G-1531 + (Glc)2  (cytosol)
   Genes: G185E-8100 or G185E-6081 or G185E-4246

976. _RXN1G_1152_Meis
   CPD1G-855 + (Glc)2 => 2 CPD1G-1354  (cytosol)
   Genes: G185E-8100 or G185E-6081 or G185E-4246

977. _RXN1G_1437_Meis
   6-O-trans-methoxy-mycolyl-trehalose 6-phosphate + H2O => CPD1G-1346 + Phosphate  (cytosol)
   Genes: G185E-6208 or G185E-7677

978. _RXN1G_1438_Meis
   6-O-cis-keto-mycolyl-trehalose 6-phosphate + H2O => CPD1G-1353 + Phosphate  (cytosol)
   Genes: G185E-6208 or G185E-7677

979. _RXN1G_1439_Meis
   6-O-trans-keto-mycolyl-trehalose 6-phosphate + H2O => CPD1G-1354 + Phosphate  (cytosol)
   Genes: G185E-6208 or G185E-7677

980. _RXN1G_1435_Meis
   6'-O-mycolyltrehalose-6'phosphate + H2O => CPD1G-1344 + Phosphate  (cytosol)
   Genes: G185E-6208 or G185E-7677

981. _RXN1G_874_Meis
   2 CPD1G-1344 => 6-O-[(11E)-3-hydroxy-2-tetradecyloctadec-11-enoyl]-alpha-D-glucopyranosyl 6-O-[(11E)-3-hydroxy-2-tetradecyloctadec-11-enoyl]-alpha-D-glucopyranoside + (Glc)2  (cytosol)
   Genes: G185E-8100 or G185E-6081 or G185E-4246

982. _RXN1G_3667_Meis
   a trans-delta20-39-oxo-40-methyl-C60:1-[acp] <=> a trans-keto-C61-meroacyl-[acp]  (cytosol)
   Genes: G185E-4635

983. _THIAZOLSYN2_RXN_Meis
   Dehydroglycine + 1-deoxy-D-xylulose 5-phosphate + Thiocarboxyadenylated-ThiS-Proteins <=> (2R,5Z)-4-methyl-5-[2-(phosphonatooxy)ethylidene]-2,5-dihydro-1,3-thiazole-2-carboxylate + Thi-S + 2 H2O  (cytosol)
   Genes: BSU11690 or EG11589

984. _BM_Peptidoglycan_Meis
   0.0001 Undecaprenyl-diphospho-N-acetylmuramoyl-L-alanyl-D-glutamyl-meso-2,6-diaminopimeloyl-D-alanyl-D-alanine [cytosol] + 7.6753e-06 CPD-17985 [periplasm] + 7.6753e-06 CPD0-2579 [periplasm] + 7.6753e-06 CPD-17986 [periplasm] + 7.6753e-06 CPD-18809 [periplasm] + 7.6753e-06 CPD-17987 [periplasm] + 7.6753e-06 CPD-17988 [periplasm] + 1.6735e-06 Gro-P-Teichoic-peptidoglycan [periplasm] => Peptidoglycan [cytosol]

985. _GUANYL_KIN_RXN_Meis
   ATP + GMP <=> ADP + GDP  (cytosol)
   Genes: HS07104 or AT2G41880 or YDR454C or EG10965

986. _FCLEPIM_RXN_Meis
   GDP-4-dehydro-6-deoxy-D-mannose <=> GDP-4-dehydro-beta-L-fucose  (cytosol)
   Genes: AT1G73250 or EG11788

987. _XANTHOSINEPHOSPHORY_RXN_Meis
   Xanthosine + Phosphate <=> Xanthine + Alpha-D-Ribose 1-phosphate  (cytosol)
   Genes: HS02151 or G85 or EG12159

988. _RXN0_1402_Meis
   Alpha-D-Ribose 1-phosphate + ATP => ADP + 1,5-di-O-phosphonato-alpha-D-ribofuranose + PROTON cy  (cytosol)

989. _PPENTOMUT_RXN_Meis
   Alpha-D-Ribose 1-phosphate <=> D-Ribose 5-phosphate  (cytosol)
   Genes: HS09924 or EG10220

990. _PHENYLALANINE__TRNA_LIGASE_RXN_Meis
   TRNA(Phe) + L-Phenylalanine + ATP <=> L-Phenylalanyl-tRNA(Phe) + Diphosphate + AMP  (cytosol)
   Genes: EG10710 or EG10709

991. _VALINE__TRNA_LIGASE_RXN_Meis
   TRNA(Val) + L-Valine + ATP <=> L-Valyl-tRNA(Val) + Diphosphate + AMP  (cytosol)
   Genes: EG11067

992. _ASPARTATEKIN_RXN_Meis
   1-deoxy-1-(N6-lysino)-D-fructose + ATP => 4-Phospho-L-aspartate + ADP  (cytosol)
   Genes: G-55014 or G-4962 or G-4961 or G-5062 or G-5061 or G-5063 or AT3G02020 or G-58240 or BSU16760 or EG10590 or EG10998 or EG10550

993. _L_ASPARTATE_OXID_RXN_Meis
   1-deoxy-1-(N6-lysino)-D-fructose + O2 => PROTON cy + Iminoaspartate + Hydrogen peroxide  (cytosol)
   Genes: AT5G14760 or EG10631

994. _QUINOLINATE_SYNTHA_RXN_Meis
   Dihydroxyacetone phosphate + Iminoaspartate => Phosphate + Quinolinate + 2 H2O  (cytosol)
   Genes: AT5G50210 or EG10630

995. _ASPARTATE__TRNA_LIGASE_RXN_Meis
   TRNA(Asp) + 1-deoxy-1-(N6-lysino)-D-fructose + ATP <=> L-Aspartyl-tRNA(Asp) + Diphosphate + AMP  (cytosol)
   Genes: G-10740 or G-10741 or EG10097

996. _ASPARTATE_RACEMASE_RXN_Meis
   1-deoxy-1-(N6-lysino)-D-fructose <=> Asp D  (cytosol)
   Genes: G-11869

997. _2_METHYLCITRATE_DEHYDRATASE_RXN_Meis
   (2S,3S)-2-hydroxybutane-1,2,3-tricarboxylic acid => Cis-2-Methylaconitate + H2O  (cytosol)
   Genes: G-10383 or G6199

998. _GLYCINE__TRNA_LIGASE_RXN_Meis
   TRNA(Gly) + Glycine + ATP <=> Glycyl-tRNA(Gly) + Diphosphate + AMP  (cytosol)
   Genes: EG10409 or EG10410

999. _RXN_12614_Meis
   Glycine + O2 => Dehydroglycine + Hydrogen peroxide + PROTON cy  (cytosol)
   Genes: BSU11670

1000. _2739_RXN_Meis
   Hpr-Histidine + Phosphoenolpyruvate => Pyruvate + Hpr-pi-phospho-L-histidines  (cytosol)
   Genes: EG10789

1001. _RXN0_5183_Meis
   Amylotriose + H2O => Maltose + D-Glucose  (cytosol)
   Genes: EG10565

1002. _AMYLOMALT_RXN_Meis
   Amylotriose + Maltose => Maltotetraose + D-Glucose  (cytosol)
   Genes: AT5G64860 or G-1591 or AT2G40840 or EG10561

1003. _RXN0_5182_Meis
   Maltotetraose + Phosphate => Amylotriose + 1-O-phosphono-alpha-D-glucopyranose  (cytosol)
   Genes: EG10560

1004. _RXN_12193_Meis
   Maltose + Linear maltodextrin => D-Glucose  (cytosol)
   Genes: G-12578

1005. _RXN_9024_Meis
   CPD0-1027 + H2O => D-Glucose  (cytosol)
   Genes: YIL099W

1006. _RXN_9025_Meis
   CPD0-1027 + Phosphate => 1-O-phosphono-alpha-D-glucopyranose  (cytosol)
   Genes: YPR160W or HS02178 or HS02099 or HS00949

1007. _RXN_19947_Meis
   CPD0-971 => CPD0-1027  (cytosol)
   Genes: HS08717 or YPR184W

1008. _RXN0_6710_Meis
   5-phosphonato-alpha-D-ribose cyclic-1,2-phosphate + H2O => PROTON cy + 1,5-di-O-phosphonato-alpha-D-ribofuranose  (cytosol)
   Genes: G-44622 or EG10725

1009. _1_ACYLGLYCEROL_3_P_ACYLTRANSFER_RXN_Meis
   Acyl-[acyl-carrier protein] + 1 Acyl sn glycerol 3 phosphate => a 1,2-diacyl-sn-glycerol 3-phosphate + Acyl carrier protein  (cytosol)
   Genes: G-10763 or AT4G30580 or YDL052C or EG11377

1010. _RXN_10462_Meis
   Acyl-[acyl-carrier protein] + Glycerol 3-phosphate => 1 Acyl sn glycerol 3 phosphate + Acyl carrier protein  (cytosol)
   Genes: AT1G32200 or HS04350 or EG10740

1011. _ACYLCOASYN_RXN_Meis
   2,3,4-saturated fatty acid(1-) + Coenzyme A + ATP <=> 2,3,4-saturated fatty acyl CoA(4-) + Diphosphate + AMP  (cytosol)
   Genes: AT3G05970 or AT5G27600 or HS07766 or HS06695 or HS05377 or HS02532 or HS00935 or HS01349 or HS15193 or HS04703 or YER015W or EG12357 or EG11530

1012. _ENOYL_COA_DELTA_ISOM_RXN_Meis
   cis-3-Enoyl-CoA <=> 2,3-trans-enoyl CoA  (cytosol)
   Genes: G-9338 or YLR284C or HS03615 or G1G01-2277 or G7212 or EG10279

1013. _4_HYDROXYPHENYLPYRUVATE_DIOXYGENASE_RXN_Meis
   3-(4-Hydroxyphenyl)pyruvate + O2 => CO2 + Homogentisate  (cytosol)
   Genes: G-2326 or G-9316 or G-10608

1014. _HOMOGENTISATE_12_DIOXYGENASE_RXN_Meis
   O2 + Homogentisate => PROTON cy + 4 Maleylacetoacetate  (cytosol)
   Genes: HS03728 or G-9320 or G-9323

1015. _MALEYLACETOACETATE_ISOMERASE_RXN_Meis
   4 Maleylacetoacetate <=> 4 Fumarylacetoacetate  (cytosol)
   Genes: HS02114 or G-9327

1016. _FUMARYLACETOACETASE_RXN_Meis
   H2O + 4 Fumarylacetoacetate => PROTON cy + Fumarate + Acetoacetate  (cytosol)
   Genes: G-9329 or HS02536

1017. _DIAMINOPIMEPIM_RXN_Meis
   LL-2,6-Diaminoheptanedioate => Meso-2,6-Diaminoheptanedioate  (cytosol)
   Genes: G-4881 or G-5086 or EG10209

1018. _RXN_15004_Meis
   LysW-L-ornithine + H2O => Ornithine + LysW-C-Terminal-L-Glutamate  (cytosol)
   Genes: G-17816

1019. _ORNITHINE_CYCLODEAMINASE_RXN_Meis
   Ornithine => L-Proline + Ammonia  (cytosol)
   Genes: G-44138 or G-9007

1020. _ORNITHINE_RACEMASE_RXN_Meis
   Ornithine <=> Orn D  (cytosol)
   Genes: G-11574 or G-58279

1021. _ORNMUTST_RXN_Meis
   Orn D <=> (2R,4S)-2,4-diaminopentanoate  (cytosol)
   Genes: G-9592 or G-9593

1022. _LYSINE__TRNA_LIGASE_RXN_Meis
   L-Lysine + TRNA(Lys) + ATP <=> L-Lysine-tRNA (Lys) + Diphosphate + AMP  (cytosol)
   Genes: EG10553 or EG10552

1023. _RXN_8999_Meis
   8 Isopentenyl diphosphate + Farnesyl diphosphate => 8 Diphosphate + Di trans poly cis Undecaprenyl diphosphate  (cytosol)
   Genes: G6092

1024. _UNDECAPRENYL_DIPHOSPHATASE_RXN_Meis
   Di trans poly cis Undecaprenyl diphosphate + H2O => PROTON cy + (2Z,6Z,10Z,14Z,18Z,22Z,26Z,30Z,34E,38E)-3,7,11,15,19,23,27,31,35,39,43-undecamethyltetratetraconta-2,6,10,14,18,22,26,30,34,38,42-undecaen-1-yl phosphate + Phosphate  (cytosol)
   Genes: EG11665 or EG10705 or G6439

1025. _FARNESYLTRANSTRANSFERASE_RXN_Meis
   Farnesyl diphosphate + Isopentenyl diphosphate => Geranylgeranyl diphosphate + Diphosphate  (cytosol)
   Genes: AT4G36810 or AT2G23800 or AT3G14550 or AT2G18640 or AT1G49530 or G-9077 or GGPS1-C or YPL069C or G-11193 or HS07859 or G-11385 or G-11337 or G-12457 or G-17754 or G-27103 or G-27190 or G-44223 or G-44224 or G-44303

1026. _PDXJ_RXN_Meis
   1-Amino-3-(phosphohydroxy)propan-2-one + 1-deoxy-D-xylulose 5-phosphate => PROTON cy + Pyridoxine 5'-phosphate + Phosphate + 2 H2O  (cytosol)
   Genes: EG10693

1027. _PNPOXI_RXN_Meis
   O2 + Pyridoxine 5'-phosphate => Hydrogen peroxide + Pyridoxal 5'-phosphate  (cytosol)
   Genes: G-15540 or YBR035C or HS03105 or EG11487

1028. _SUCCINATE_SEMIALDEHYDE_DEHYDROGENASE_RXN_Meis
   Nicotinamide adenine dinucleotide + Succinic semialdehyde + H2O => Nicotinamide adenine dinucleotide - reduced + 2 PROTON cy + Succinate  (cytosol)
   Genes: AT1G79440 or HS03550 or G-11940 or G-58243 or EG10036 or G6811

1029. _RXN_13179_Meis
   O-Phospho-4-hydroxy-L-threonine + Nicotinamide adenine dinucleotide <=> 1-Amino-3-(phosphohydroxy)propan-2-one + CO2 + Nicotinamide adenine dinucleotide - reduced  (cytosol)
   Genes: EG10691

1030. _RXN0_2382_Meis
   L-Serine + Indole => L-Tryptophan + H2O  (cytosol)
   Genes: G-234 or G-2603 or G-2622 or AT5G54810 or AT5G38530 or EG11025

1031. _RXN_8665_Meis
   L-Tryptophan + O2 => L Formylkynurenine  (cytosol)
   Genes: HS05502 or HS07771 or YJR078W or G-5762 or G-44210

1032. _ARYLFORMAMIDASE_RXN_Meis
   L Formylkynurenine + H2O => L Kynurenine + Formate + PROTON cy  (cytosol)
   Genes: G-5761 or YJL060W or G-11450 or G-44209

1033. _KYNURENINASE_RXN_Meis
   L Kynurenine + H2O => PROTON cy + L-Alanine + Anthranilate  (cytosol)
   Genes: G-5485 or G-11454 or HS03952

1034. _RXN_10724_Meis
   Anthranilate + O2 + Flavin adenine dinucleotide reduced => PROTON cy + 3 Hydroxyanthranilate + H2O + Flavin adenine dinucleotide oxidized  (cytosol)
   Genes: G-12003

1035. _TRYPTOPHAN__TRNA_LIGASE_RXN_Meis
   L-Tryptophan + TRNA(Trp) + ATP <=> AMP + Diphosphate + L-Tryptophanyl-tRNA(Trp)  (cytosol)
   Genes: EG11030

1036. _CHORISMATEMUT_RXN_Meis
   Chorismate => Prephenate  (cytosol)
   Genes: G-279 or G-286 or AT3G29200 or AT5G10870 or AT1G69370 or G-12215 or EG11039 or EG10707

1037. _PREPHENATEDEHYDROG_RXN_Meis
   Prephenate + Nicotinamide adenine dinucleotide => 3-(4-Hydroxyphenyl)pyruvate + CO2 + Nicotinamide adenine dinucleotide - reduced  (cytosol)
   Genes: G-16085 or EG11039

1038. _ISOCHORSYN_RXN_Meis
   Chorismate <=> Isochorismate  (cytosol)
   Genes: AT1G74710 or G-1662 or G-10531 or G-10532 or VC0773 or G-11711 or G-11718 or EG12362 or EG10261

1039. _ISOCHORMAT_RXN_Meis
   H2O + Isochorismate => Pyruvate + 2,3-Dihydro-2,3-dihydroxybenzoate  (cytosol)
   Genes: G-10614 or VC0771 or EG10260

1040. _DHBDEHYD_RXN_Meis
   2,3-Dihydro-2,3-dihydroxybenzoate + Nicotinamide adenine dinucleotide => 2,3-Dihydroxybenzoate + Nicotinamide adenine dinucleotide - reduced + PROTON cy  (cytosol)
   Genes: G-10616 or VC0774 or EG10259

1041. _CHORPYRLY_RXN_Meis
   Chorismate => 4-Hydroxybenzoate + Pyruvate  (cytosol)
   Genes: G-17958 or G-34507 or G-44338 or G185E-7203 or G-55295 or G-58116 or G-58118 or EG11369

1042. _RXN_9222_Meis
   All-trans-Heptaprenyl diphosphate + 4-Hydroxybenzoate => 3-[(2E,6E,10E,14E,18E,22E)-3,7,11,15,19,23,27-heptamethyloctacosa-2,6,10,14,18,22,26-heptaen-1-yl]-4-hydroxybenzoic acid + Diphosphate  (cytosol)

1043. _25139_RXN_Meis
   (2E,6E,10E,14E,18E,22E,26E,30E)-3,7,11,15,19,23,27,31,35-nonamethylhexatriaconta-2,6,10,14,18,22,26,30,34-nonaen-1-yl trihydrogen diphosphate + 4-Hydroxybenzoate => 3-nonaprenyl-4-hydroxybenzoic acid + Diphosphate  (cytosol)
   Genes: G-10583 or AT4G23660 or G-14898

1044. _RXN_9230_Meis
   All trans Decaprenyl diphosphate + 4-Hydroxybenzoate => 3-Decaprenyl-4-hydroxybenzoate + Diphosphate  (cytosol)
   Genes: HS10617 or G-55025 or HS04454

1045. _MALIC_NADP_RXN_Meis
   L-Malate + Nicotinamide adenine dinucleotide phosphate => Pyruvate + CO2 + Nicotinamide adenine dinucleotide phosphate - reduced  (cytosol)
   Genes: G7293 or me1

1046. _MALATE__COA_LIGASE_RXN_Meis
   L-Malate + Coenzyme A + ATP <=> Phosphate + (3S)-3-Carboxy-3-hydroxypropanoyl-CoA + ADP  (cytosol)
   Genes: G-3284 or G-3285

1047. _RXN0_5114_Meis
   O-Phospho-L-serine + H2O => L-Serine + Phosphate  (cytosol)
   Genes: AT1G18640 or HS07370 or EG10727 or EG11934 or EG10945

1048. _SERINE__TRNA_LIGASE_RXN_Meis
   TRNA(Ser) + L-Serine + ATP <=> L-Seryl-tRNA(Ser) + Diphosphate + AMP  (cytosol)
   Genes: G-11404 or EG10947

1049. _RXN_961_Meis
   D-Ribulose 1,5-bisphosphate + O2 => 2-Phosphoglycolate + 3-Phospho-D-glycerate + 2 PROTON cy  (cytosol)
   Genes: AT5G38430 or AT1G67090 or AT5G38410 or ATCG00490 or AT5G38420 or G-526 or G-527

1050. _GPH_RXN_Meis
   2-Phosphoglycolate + H2O => Glycolate + Phosphate  (cytosol)
   Genes: AT5G47760 or AT5G36790 or AT5G36700 or EG10727 or EG11871

1051. _RXN_969_Meis
   Glycolate + O2 => Glyoxylate + Hydrogen peroxide  (cytosol)
   Genes: AT3G14420

1052. _ARGININE__TRNA_LIGASE_RXN_Meis
   TRNA(Arg) + L-Arginine + ATP <=> L-Arginyl-tRNA(Arg) + Diphosphate + AMP  (cytosol)
   Genes: EG10071

1053. _ISOLEUCINE__TRNA_LIGASE_RXN_Meis
   TRNA(Ile) + L-Isoleucine + ATP <=> L-Isoleucyl-tRNA(Ile) + Diphosphate + AMP  (cytosol)
   Genes: EG10492

1054. _HISTIDPHOS_RXN_Meis
   L-Histidinol phosphate + H2O => L-Histidinol + Phosphate  (cytosol)
   Genes: G-10904 or AT4G39120 or G18NG-10362 or EG10727 or EG10445

1055. _SUCCDIAMINOPIMDESUCC_RXN_Meis
   H2O + N-Succinyl-LL-2,6-diaminoheptanedioate => LL-2,6-Diaminoheptanedioate + Succinate  (cytosol)
   Genes: G-4921 or EG10208

1056. _DTMPKI_RXN_Meis
   ATP + DTMP <=> ADP + DTDP  (cytosol)
   Genes: G185E-7521 or AT5G59440 or HS09745 or YJR057W or EG12302

1057. _DTDPKIN_RXN_Meis
   DTDP + ATP <=> DTTP + ADP  (cytosol)
   Genes: HS04463 or HS00300 or G-12119 or AT4G09320 or YKL067W or EG10650 or EG10032

1058. _AIRCARBOXY_RXN_Meis
   5-Aminoimidazole ribonucleotide + CO2 => 5-amino-1-(5-phospho-D-ribosyl)imidazole-4-carboxylate + 2 PROTON cy  (cytosol)
   Genes: YOR128C or HS05155

1059. _RXN_8505_Meis
   4 Hydroxyphenylacetic acid + O2 + Flavin adenine dinucleotide reduced => PROTON cy + 3-4-Dihydroxyphenylacetate + H2O + Flavin adenine dinucleotide oxidized  (cytosol)
   Genes: G-2001

1060. _1131115_RXN_Meis
   O2 + 3-4-Dihydroxyphenylacetate => PROTON cy + trans,cis-5-Carboxymethyl-2-hydroxymuconate semialdehyde  (cytosol)
   Genes: G-2003 or G-9767

1061. _CHMS_DEHYDROGENASE_RXN_Meis
   trans,cis-5-Carboxymethyl-2-hydroxymuconate semialdehyde + Nicotinamide adenine dinucleotide + H2O => 2 PROTON cy + 5-Carboxymethyl-2-hydroxymuconate + Nicotinamide adenine dinucleotide - reduced  (cytosol)
   Genes: G-2004

1062. _53310_RXN_Meis
   5-Carboxymethyl-2-hydroxymuconate <=> (2R,3E)-5-oxopent-3-ene-1,2,5-tricarboxylate  (cytosol)
   Genes: G-2005

1063. _CREATININASE_RXN_Meis
   H2O + Creat <=> ((amino(imino)methyl)(methyl)amino)acetic acid  (cytosol)
   Genes: G-8502 or G-8504

1064. _CREATINASE_RXN_Meis
   H2O + ((amino(imino)methyl)(methyl)amino)acetic acid => Urea + Sarcosine  (cytosol)
   Genes: G-8505 or G-8521

1065. _SARCOX_RXN_Meis
   O2 + H2O + Sarcosine => Glycine + Formaldehyde + Hydrogen peroxide  (cytosol)
   Genes: G-6484 or G-6483 or G-6482 or G-6481 or G-8522

1066. _GALACTARDEHYDRA_RXN_Meis
   D-Galactarate => 5 Dehydro 4 deoxy D glucarate + H2O  (cytosol)
   Genes: EG12522

1067. _GLUCARDEHYDRA_RXN_Meis
   D-Glucarate => 5 Dehydro 4 deoxy D glucarate + H2O  (cytosol)
   Genes: G-11994 or G-11997 or G7445

1068. _GLUCONOLACT_RXN_Meis
   D Glucono 1 5 lactone + H2O => PROTON cy + D-Gluconate  (cytosol)
   Genes: G-10110

1069. _RXN_5822_Meis
   Nicotinamide adenine dinucleotide phosphate + H2O => Nicotinamide adenine dinucleotide + Phosphate  (cytosol)
   Genes: G-6361 or EG10727

1070. _NADPYROPHOSPHAT_RXN_Meis
   Nicotinamide adenine dinucleotide + H2O => AMP + NMN + 2 PROTON cy  (cytosol)
   Genes: YGL067W or G-6321 or G-6341

1071. _RXN_5841_Meis
   NMN + H2O <=> N Ribosylnicotinamide + Phosphate  (cytosol)
   Genes: G-6321 or G-6361 or HS05981

1072. _RIBOSYLNICOTINAMIDE_KINASE_RXN_Meis
   N Ribosylnicotinamide + ATP => PROTON cy + NMN + ADP  (cytosol)
   Genes: G-6302 or G3O-4113 or EG11335

1073. _NMNNUCLEOSID_RXN_Meis
   NMN + H2O => D-Ribose 5-phosphate + Nicotinamide + PROTON cy  (cytosol)

1074. _NICOTINAMID_RXN_Meis
   Nicotinamide + H2O => Ammonia + Nicotinate  (cytosol)
   Genes: YGL037C or G-11947 or EG11135

1075. _GDPKIN_RXN_Meis
   GDP + ATP <=> GTP + ADP  (cytosol)
   Genes: HS04463 or HS00300 or AT4G09320 or YKL067W or EG10650 or EG10032

1076. _GDPPYPHOSKIN_RXN_Meis
   ATP + GDP => AMP + Guanosine 3',5'-bis(diphosphate) + PROTON cy  (cytosol)
   Genes: EG10966 or EG10835

1077. _RXN_13202_Meis
   Ammonia + 2 ATP + Bicarbonate => 2 ADP + Carbamoyl phosphate + 2 PROTON cy + Phosphate  (cytosol)
   Genes: HS00415

1078. _RXN_9555_Meis
   Cis-octadec-11-enoyl-[acyl-carrier protein] (n-C18:1) + H2O <=> (11Z)-octadec-11-enoate + Acyl carrier protein + PROTON pe  (periplasm)
   Genes: EG11542

1079. _RXN_12130_Meis
   2 a reduced c-type cytochrome + Nitrous oxide + 2 PROTON pe => 2 Cytochromes-C-Oxidized + Nitrogen + H2O  (periplasm)
   Genes: G-255 or G-80455

1080. _NITRIC_OXIDE_REDUCTASE_RXN_Meis
   2 a reduced c-type cytochrome + 2 Nitric oxide + 2 PROTON pe => 2 Cytochromes-C-Oxidized + Nitrous oxide + H2O  (periplasm)
   Genes: G-15280 or G-15279 or G-15277 or G-15276 or G-15264 or G-15263 or G-15261 or G-15266 or G-15267 or G-253 or G-254

1081. _NITRITE_REDUCTASE_CYTOCHROME_RXN_Meis
   a reduced c-type cytochrome + Nitrite + 2 PROTON pe => Cytochromes-C-Oxidized + Nitric oxide + H2O  (periplasm)
   Genes: G-10242 or G-11739 or G-15265 or G-15278 or G-15395 or G-80456 Closed in the default model.

1082. _RXN_16691_Meis
   CPD-17969 <=> CPD-18809 + PROTON pe + Di trans poly cis Undecaprenyl diphosphate  (periplasm)

1083. _RXN_16687_Meis
   CPD-17926 <=> CPD-17986 + Di trans poly cis Undecaprenyl diphosphate + PROTON pe  (periplasm)

1084. _RXN_16690_Meis
   CPD-17947 <=> CPD-17988 + Di trans poly cis Undecaprenyl diphosphate + PROTON pe  (periplasm)

1085. _RXN_16689_Meis
   CPD-17932 <=> CPD0-2579 + Di trans poly cis Undecaprenyl diphosphate + PROTON pe  (periplasm)

1086. _RXN_16688_Meis
   CPD-17968 <=> CPD-17987 + Di trans poly cis Undecaprenyl diphosphate + PROTON pe  (periplasm)

1087. _RXN_16685_Meis
   CPD-17927 <=> CPD-17985 + Di trans poly cis Undecaprenyl diphosphate + PROTON pe  (periplasm)

1088. _RXN_15838_Meis
   Nitrite + 2 PROTON pe + a reduced c-type cytochrome => Nitric oxide + Cytochromes-C-Oxidized + H2O  (periplasm)
   Genes: G-250 Closed in the default model.

1089. _GTP_CYCLOHYDRO_I_RXN_Meis
   GTP + H2O => PROTON cy + Formate + (2R,3S)-3-(2-amino-4-oxo-3,4,7,8-tetrahydropteridin-6-yl)-2,3-dihydroxypropyl tetrahydrogen triphosphate  (cytosol)
   Genes: G-6781 or AT3G07270 or HS05586 or BSU22780 or G-17940 or EG11375

1090. _H2NEOPTERINP3PYROPHOSPHOHYDRO_RXN_Meis
   (2R,3S)-3-(2-amino-4-oxo-3,4,7,8-tetrahydropteridin-6-yl)-2,3-dihydroxypropyl tetrahydrogen triphosphate + H2O => PROTON cy + Dihydroneopterin monophosphate + Diphosphate  (cytosol)
   Genes: G-10191 or AT1G68760 or EG11138

1091. _DIHYDRONEOPTERIN_MONO_P_DEPHOS_RXN_Meis
   Dihydroneopterin monophosphate + H2O => Dihydroneopterin + Phosphate  (cytosol)

1092. _H2NEOPTERINALDOL_RXN_Meis
   Dihydroneopterin => Glycolaldehyde + 6-hydroxymethyl dihydropterin  (cytosol)
   Genes: G-6762 or AT3G11750 or G-15928 or G-34501 or EG11673

1093. _ALDOSE1EPIM_RXN_Meis
   Beta D-Galactose <=> D-Galactose  (cytosol)
   Genes: G-4582 or G-4661 or HS07125 or EG11698

1094. _GALACTOKIN_RXN_Meis
   D-Galactose + ATP => PROTON cy + Alpha-D-Galactose 1-phosphate + ADP  (cytosol)
   Genes: G-182 or AT3G06580 or G-12066 or HS03112 or EG10363

1095. _RXN_12171_Meis
   Phosphate + Linear maltodextrin => 1-O-phosphono-alpha-D-glucopyranose  (cytosol)
   Genes: G-12579

1096. _RXN_12190_Meis
   starch + H2O <=> Linear maltodextrin + Maltose + D-Glucose  (extracellular)
   Genes: G-12577

1097. _RXN_13614_Meis
   1-nonanecarboxylate + ATP + Coenzyme A => Decanoyl CoA + AMP + Diphosphate  (cytosol)
   Genes: G-15306 or G-15307

1098. _DEOXYCYTIDINE_KINASE_RXN_Meis
   Deoxycytidine + ATP => DCMP + ADP  (cytosol)
   Genes: HS08100 or BSU00140 or AT1G72040

1099. _RXN_7913_Meis
   ATP + DCMP => ADP + DCDP  (cytosol)
   Genes: HS08663 or AT5G26667 or G-180 or EG11265

1100. _ADENYL_KIN_RXN_Meis
   AMP + ATP => 2 ADP  (cytosol)
   Genes: HS07943 or YDR226W or AT5G60340 or EG10032

1101. _GTP_CYCLOHYDRO_II_RXN_Meis
   GTP + 3 H2O => 2,5-Diamino-6-(ribosylamino)-4-(3H)-pyrimidinone 5'-phosphate + Formate + Diphosphate + 2 PROTON cy  (cytosol)
   Genes: YBL033C or AT5G64300 or G-34500 or G-58286 or EG11331

1102. _RXN_15730_Meis
   2,5-Diamino-6-(ribosylamino)-4-(3H)-pyrimidinone 5'-phosphate => Dihydroneopterin monophosphate + H2O  (cytosol)
   Genes: G-34499

1103. _RXN0_5225_Meis
   N-(N-acetyl-4-O-(2-(acetylamino)-2-deoxy-beta-D-glucopyranosyl)-1,6-anhydro-beta-muramoyl)-L-alanyl-D-gamma-glutamyl-(6R)-6-carboxy-L-lysyl-D-alanine + H2O <=> N-Acetyl-D-glucosamine(anhydrous)N-Acetylmuramic acid + CPD0-1082  (cytosol)
   Genes: G-55111 or G6452 or EG10041

1104. _RXN0_5226_Meis
   N-Acetyl-D-glucosamine(anhydrous)N-Acetylmuramic acid + H2O <=> 2-Acetamido-2-deoxy-D-glucose + (2R)-2-{[(1R,2S,3R,4R,5R)-4-(acetylamino)-2-hydroxy-6,8-dioxabicyclo[3.2.1]oct-3-yl]oxy}propanoic acid  (cytosol)
   Genes: G-55108 or G6567

1105. _RXN0_6485_Meis
   H2O => CPD0-2350 + CPD0-2352  (cytosol)
   Genes: EG10859

1106. _RXN0_6481_Meis
   CPD0-2352 + Phosphate => CPD0-2354 + Ribonucleoside diphosphate  (cytosol)

1107. _RXN0_6483_Meis
   CPD0-2352 <=> CPD0-2354 + ribonucleoside 5'-monophosphate  (cytosol)
   Genes: EG11547 or EG10858

1108. _RXN0_6480_Meis
   CPD0-2354 + H2O => an uncharged tRNA + a tRNA fragment  (cytosol)
   Genes: EG10862 or EG30069

1109. _31265_RXN_Meis
   CPD0-2352 + H2O => CPD0-2353 + a tRNA fragment  (cytosol)
   Genes: EG10862 or EG30069

1110. _RXN0_6484_Meis
   CPD0-2353 => an uncharged tRNA + a nucleoside 5'-monophosphate  (cytosol)
   Genes: EG11547 or EG10858

1111. _RXN0_6479_Meis
   CPD0-2351 + H2O <=> CPD0-2352 + a nucleoside 5'-monophosphate  (cytosol)
   Genes: EG11620 or EG10743

1112. _RXN0_6482_Meis
   CPD0-2353 + Phosphate => an uncharged tRNA + Ribonucleoside diphosphate  (cytosol)

1113. _RXN0_6478_Meis
   H2O => CPD0-2350 + CPD0-2351  (cytosol)
   Genes: EG10859

1114. _RXN0_4222_Meis
   CPD0-2351 + H2O => CPD0-2354 + ribonucleoside 5'-monophosphate  (cytosol)
   Genes: G7175

1115. _RXN0_6732_Meis
   PHOSPHONOMETHYL GROUP + ATP => UXNHAIRVTPGNPL-KVTDHHQDSA-J + Adenine  (cytosol)
   Genes: EG10718 or EG10716 or EG10717 or EG10721

1116. _RXN0_6733_Meis
   UXNHAIRVTPGNPL-KVTDHHQDSA-J + H2O => 1-O-(methylphosphinato)-5-O-phosphonato-alpha-D-ribofuranose + Diphosphate + PROTON cy  (cytosol)
   Genes: EG10722

1117. _RXN_16649_Meis
   CPD-17927 + H2O <=> CPD-17926 + D-Alanine  (periplasm)
   Genes: EG10203 or EG10201 or EG11893 or EG12867 or EG10202 or EG10748 or EG10605 or G7265

1118. _RXN_16665_Meis
   CPD-17926 + Glycine <=> CPD-17969 + D-Alanine  (periplasm)
   Genes: EG11253

1119. _RXN_16664_Meis
   CPD-17926 + H2O <=> CPD-17968 + D-Alanine  (periplasm)
   Genes: EG11253

1120. _RXN_16660_Meis
   CPD-17926 + CPD-17931 <=> CPD-17947 + D-Alanine  (periplasm)
   Genes: EG11253 or G6904

1121. _RXN_16659_Meis
   CPD-17927 + CPD-17931 <=> CPD-17932 + D-Alanine  (periplasm)
   Genes: EG10748 or EG10605 or EG10341 or EG10606

1122. _RXNMETA_12672_Meis
   3'-phosphoadenosine 5'-{3-[(3R)-4-({3-[(2-{[3,8-dioxooct-5-enoyl]sulfanyl}ethyl)amino]-3-oxopropyl}amino)-3-hydroxy-2,2-dimethyl-4-oxobutyl] dihydrogen diphosphate} + Nicotinamide adenine dinucleotide phosphate + H2O => 3-oxo-5,6-dehydrosuberyl-CoA + Nicotinamide adenine dinucleotide phosphate - reduced + 2 PROTON cy  (cytosol)
   Genes: G6708

1123. _RXNMETA_12671_Meis
   3'-phosphoadenosine 5'-{3-[(3R)-4-({3-[(2-{[3,8-dioxooct-5-enoyl]sulfanyl}ethyl)amino]-3-oxopropyl}amino)-3-hydroxy-2,2-dimethyl-4-oxobutyl] dihydrogen diphosphate} => 2-oxepin-2(3H)-ylideneacetyl-CoA + H2O  (cytosol)
   Genes: G6708

1124. _RXN1G_1151_Meis
   2 CPD1G-1353 <=> CPD1G-854 + (Glc)2  (periplasm)
   Genes: G185E-8100 or G185E-6081 or G185E-4246

1125. _RXN1G_1150_Meis
   2 CPD1G-1346 <=> CPD1G-853 + (Glc)2  (periplasm)
   Genes: G185E-8100 or G185E-6081 or G185E-4246

1126. _RXN1G_1149_Meis
   2 CPD1G-1345 <=> CPD1G-852 + (Glc)2  (periplasm)
   Genes: G185E-8100 or G185E-6081 or G185E-4246

1127. _AMP_DEPHOSPHORYLATION_RXN_Meis
   AMP + H2O => Adenosine + Phosphate  (cytosol)
   Genes: HS04074 or HS05981 or EG10727

1128. _TYROSINE__TRNA_LIGASE_RXN_Meis
   TRNA(Tyr) + L-Tyrosine + ATP <=> L-Tyrosyl-tRNA(Tyr) + Diphosphate + AMP  (cytosol)
   Genes: EG11043

1129. _LEUCINE__TRNA_LIGASE_RXN_Meis
   TRNA(Leu) + L-Leucine + ATP <=> L-Leucyl-tRNA(Leu) + Diphosphate + AMP  (cytosol)
   Genes: EG10532

1130. _GENTISATE_12_DIOXYGENASE_RXN_Meis
   2,5-dihydroxybenzoate + O2 => (2Z)-4,6-dioxohept-2-enedioate + PROTON cy  (cytosol)
   Genes: G-55119 or G-11272 or G-12238 or G-18033 or G-18034

1131. _MALEYLPYRUVATE_ISOMERASE_RXN_Meis
   (2Z)-4,6-dioxohept-2-enedioate <=> 3-Fumarylpyruvate  (cytosol)
   Genes: G-11273 or G18NG-12642

1132. _RXN_10445_Meis
   3-Fumarylpyruvate + H2O => PROTON cy + Fumarate + Pyruvate  (cytosol)
   Genes: G-11274 or G-15154

1133. _AMINEPHEN_RXN_Meis
   Phenethylamine + O2 + H2O => Phenylacetaldehyde + Ammonia + Hydrogen peroxide  (cytosol)
   Genes: G-10406 or EG13139

1134. _PHENDEHYD_RXN_Meis
   Phenylacetaldehyde + H2O + Nicotinamide adenine dinucleotide => Phenylacetic acid + Nicotinamide adenine dinucleotide - reduced + 2 PROTON cy  (cytosol)
   Genes: G-11841 or G-38 or G-12088 or G-14769 or HS01061 or G7961

1135. _RXN_10819_Meis
   Phenylacetic acid + ATP + Coenzyme A <=> Phenylacetyl-CoA + AMP + Diphosphate  (cytosol)
   Genes: G-9384 or G-44233

1136. _OHMETPYRKIN_RXN_Meis
   ATP + 4-Amino-5-hydroxymethyl-2-methylpyrimidine => PROTON cy + ADP + 4-Amino-2-methyl-5-phosphomethylpyrimidine  (cytosol)
   Genes: AT1G22940 or BSU11710 or G3O-33466 or G3O-34143 or G7259 or G7135

1137. _UDPKIN_RXN_Meis
   UDP + ATP <=> UTP + ADP  (cytosol)
   Genes: HS04463 or HS00300 or AT4G09320 or YKL067W or EG10650 or EG10032

1138. _CYTIKIN_RXN_Meis
   Cytidine + ATP => CMP + ADP + PROTON cy  (cytosol)
   Genes: HS05429 or HS07003 or YNR012W or G-44363 or EG11701

1139. _XYLISOM_RXN_Meis
   D-Xylose <=> D-Xylulose  (cytosol)
   Genes: G-14645 or EG11074

1140. _PYRIDOXKIN_RXN_Meis
   Pyridoxal + ATP => Pyridoxal 5'-phosphate + PROTON cy + ADP  (cytosol)
   Genes: G-15543 or G-15544 or G3O-10 or HS08466 or G6879 or G7259

1141. _PNKIN_RXN_Meis
   ATP + Pyridoxine => PROTON cy + ADP + Pyridoxine 5'-phosphate  (cytosol)
   Genes: G3O-10 or HS08466 or G7259

1142. _LACTALDDEHYDROG_RXN_Meis
   L-Lactaldehyde + Nicotinamide adenine dinucleotide + H2O => L-Lactate + Nicotinamide adenine dinucleotide - reduced + 2 PROTON cy  (cytosol)
   Genes: G-9416 or G-12540 or G-12538 or G-18013 or BSU31220 or EG10035

1143. _35217_RXN_Meis
   5-Hydroxyisourate + H2O => 5-Hydroxy-2-oxo-4-ureido-2,5-dihydro-1H-imidazole-5-carboxylate + PROTON cy  (cytosol)
   Genes: G-10283 or AT5G58220 or G-17773 or G7058

1144. _DM_ATP_cy_Meis
   ATP + H2O => ADP + Phosphate + PROTON cy  (cytosol)

1145. _ou_CH4
   Methane (_CH4_ou) => Methane (_CH4_ex)  (extracellular)

1146. _ou_METOH
   Methanol (_METOH_ou) <=> Methanol (_METOH_ex)  (extracellular)

1147. _ou_O2
   O2 (_OXYGEN_MOLECULE_ou) => O2 (_OXYGEN_MOLECULE_ex)  (extracellular)

1148. _ou_NO3
   Nitrate (_NITRATE_ou) => Nitrate (_NITRATE_ex)  (extracellular)

1149. _ou_Pi
   Phosphate (_Pi_ou) => Phosphate (_Pi_ex)  (extracellular)

1150. _ou_FE_2
   Fe2+ (_FE_2_ou) => Fe2+ (_FE_2_ex)  (extracellular)

1151. _ou_NA_
   Sodium (_NA__ou) => Sodium (_NA__ex)  (extracellular)

1152. _ou_MG_2
   Magnesium (_MG_2_ou) => Magnesium (_MG_2_ex)  (extracellular)

1153. _ou_CO_2
   Co2+ (_CO_2_ou) => Co2+ (_CO_2_ex)  (extracellular)

1154. _ou_CL_
   Chloride (_CL__ou) => Chloride (_CL__ex)  (extracellular)

1155. _ou_SO4
   Sulfate (_SULFATE_ou) => Sulfate (_SULFATE_ex)  (extracellular)

1156. _RXN_17391_Meis
   CPD-17989 => N-(N-acetyl-4-O-(2-(acetylamino)-2-deoxy-beta-D-glucopyranosyl)-1,6-anhydro-beta-muramoyl)-L-alanyl-D-gamma-glutamyl-(6R)-6-carboxy-L-lysyl-D-alanine  (periplasm)
   Genes: EG11373 or EG10950 or EG10246 or G7533 or G7410 or G7457 or G6622

1157. _ATPPHOSPHORIBOSYLTRANS_RXN_Meis
   ATP + 5-Phospho-alpha-D-ribose 1-diphosphate => 1-(5-Phosphoribosyl)-ATP + Diphosphate  (cytosol)
   Genes: G-216 or AT1G58080 or AT1G09795 or EG10449

1158. _HYDROXYMETHYLGLUTARYL_COA_LYASE_RXN_Meis
   (3S)-3-hydroxy-3-methylglutaryl-CoA => Acetoacetate + Acetyl-CoA  (cytosol)
   Genes: G-9191 or HS04116 or G-12374

1159. _METHYLGLUTACONYL_COA_HYDRATASE_RXN_Meis
   H2O + 3-Methylglutaconyl-CoA <=> (3S)-3-hydroxy-3-methylglutaryl-CoA  (cytosol)
   Genes: HS07490 or G-12377 or G-43710

1160. _UDPACYLGLCNACDEACETYL_RXN_Meis
   UDP-3-O-(3-hydroxytetradecanoyl)-N-acetylglucosamine + H2O => UDP-3-O-[(3R)-3-hydroxytetradecanoyl]-alpha-D-glucosamine + Acetate  (cytosol)
   Genes: EG10265

1161. _LIPIDXSYNTHESIS_RXN_Meis
   H2O + UDP-2,3-bis(3-hydroxytetradecanoyl)glucosamine => 2 PROTON cy + 2,3-Bis(3-hydroxytetradecanoyl)-beta-D-glucosaminyl 1-phosphate + UMP  (cytosol)
   Genes: G-55034 or G-55035 or EG12666

1162. _OROPRIBTRANS_RXN_Meis
   5-Phospho-alpha-D-ribose 1-diphosphate + Orotate <=> Orotidine 5'-phosphate + Diphosphate  (cytosol)
   Genes: AT3G54470 or BSU15560 or YML106W or YMR271C or EG10808

1163. _XMPXAN_RXN_Meis
   (9-D-Ribosylxanthine)-5'-phosphate + H2O => Xanthosine + Phosphate  (cytosol)
   Genes: HS01216 or HS05981

1164. _RXN_16380_Meis
   Octadecanoate (n-C18:0) + Coenzyme A + ATP <=> Stearoyl-CoA (n-C18:0CoA) + AMP + Diphosphate  (cytosol)

1165. _RXN_16259_Meis
   (2S,3S,4R,5R,6R)-5-acetamido-6-({[({[(2R,3S,4R,5R)-5-(2,4-dioxo-3,4-dihydropyrimidin-1(2H)-yl)-3,4-dihydroxytetrahydrofuran-2-yl]methoxy}phosphinato)oxy]phosphinato}oxy)-3,4-dihydroxytetrahydro-2H-pyran-2-carboxylate <=> DZOGQXKQLXAPND-ALERELDYSA-N  (cytosol)
   Genes: G-10027

1166. _BM_FAME_Meis
   1.5e-06 Octadecanoate (n-C18:0) => FAME  (cytosol)